Path2Models BMID000000141582: Steroid biosynthesis
Organism: Polaromonas naphthalenivorans (strain CJ2)
3 reactions and 2 genes.
The model assigns no subsystems; reactions are grouped by the KEGG pathway of their KEGG reaction, so a group may be only a fragment of its pathway. Arrows are two-way because the pipeline did not curate directions.

- 2 Farnesyl diphosphate ⇌ diphosphate(3-) + presqualene diphosphate in the intracellular. farnesyl-diphosphate:farnesyl-diphosphate farnesyltransferase (EC 2.5.1.-, 2.5.1.103, 2.5.1.21, 2.5.1.96), encoded by MetaCyc_GJ8X_3007_MONOMER or MetaCyc_GJ8X_3010_MONOMER.
- H(+) + presqualene diphosphate + NADPH ⇌ diphosphate(3-) + squalene + NADP(+) in the intracellular. presqualene-diphosphate diphosphate-lyase (reducing, squalene-forming) (EC 1.3.1.-, 1.3.1.96, 2.5.1.21), encoded by MetaCyc_GJ8X_3007_MONOMER or MetaCyc_GJ8X_3010_MONOMER.
- H(+) + squalene + dioxygen + NADPH ⇌ (S)-2,3-epoxysqualene + H2O + NADP(+) in the intracellular. squalene,NADPH:oxygen oxidoreductase (2,3-epoxidizing) (EC 1.14.13.132, 1.14.99.7), no gene assigned.